392828.3 (emmamglass/ProbioticsAndWomensHealth): Sphingolipid metabolism
Organism: Actinomadura chibensis
9 reactions and 17 genes.
The model file names no subsystems; reactions are grouped by the subsystem or pathway that their identifiers have in BiGG, VMH, KEGG or MetaCyc, so a group may be only a fragment of its pathway.
Identifiers like actw:F7P10_26590 are KEGG genes, often of other species, which seem to stand in for this genome's matching genes.

1. Sphinganine-1-phosphate aldolase, EC 4.1.2.27
   Sphinganine 1-phosphate ⇌ Phosphoethanolamine + Hexadecanal  (cytosol)
   Genes: actw:F7P10_26590

2. Sulfatide sulfohydrolase, EC 3.1.6.1, 3.1.6.8
   Sulfatide + H2O ⇌ Cerebroside + Sulfate + H+  (cytosol)
   Genes: phm:PSMK_09670 or bvo:Pan97_13920 or vbs:EGM51_04760 or ttf:THTE_0881 or vir:X953_15095 or hrr:HZS55_14625

3. Digalactosylceramide galactohydrolase, EC 3.2.1.22
   Digalactosylceramide + H2O ⇌ beta D-Galactose + Cerebroside  (cytosol)
   Genes: mich:FJK98_14810 or kau:B6264_26150 or cwo:Cwoe_4885

4. Acylneuraminyl hydrolase, EC 3.2.1.18
   5-acetamido-3,5-dideoxy-D-glycero-beta-D-galacto-non-2-ulopyranosonate + Cerebroside ⇌ GM4 + H2O  (cytosol)
   Genes: actw:F7P10_18315

5. R06099, EC 3.2.1.23
   LacCer + H2O ⇌ alpha-D-Galactose + Glucocerebroside  (cytosol)
   Genes: tte:TTE0061 or aex:Astex_3225

6. UDPglucose:N-acylsphingosine D-glucosyltransferase, EC 2.4.1.80
   UDP-glucose + Ceramide ⇌ Glucocerebroside + UDP  (cytosol)
   Genes: bct:GEM_3291

7. D-Glucosyl-N-acylsphingosine glucohydrolase, EC 3.2.1.45
   H2O + Glucocerebroside ⇌ Ceramide + ALPHA-D-GLUCOSE  (cytosol)
   Genes: moy:CVS54_03474

8. N-Acylsphingosine amidohydrolase, EC 3.5.1.23
   Ceramide + H2O ⇌ Sphingoid + Fatty acid  (cytosol)
   Genes: nfr:ERS450000_03561

9. Sphingomyelin cholinephosphohydrolase, EC 3.1.4.12
   Sphingomyelin + H2O ⇌ Phosphocholine + H+ + Ceramide  (cytosol)
   Genes: tcu:Tcur_0361